One subsystem of 290847.5 (emmamglass/PATHGENN), a genome-scale metabolic model of Helicobacter pylori 51: 18 reactions and 13 genes.
The model file names no subsystems; reactions are grouped by the subsystem or pathway that their identifiers have in BiGG, VMH, KEGG or MetaCyc, so a group may be only a fragment of its pathway.
The model names genes by KEGG entries, such as hpd:KHP_0665. These are probably homologs, not this organism's own genes.

- Dehypoxanthine futalosine => Cyclic de-hypoxanthine futalosine + 2 H+ in the cytosol. R08588 (EC 1.21.-.-), encoded by hpd:KHP_0665 or saf:SULAZ_1656.
- L-Tyrosine + 2-Oxoglutarate <=> L-Glutamate + p-hydroxyphenylpyruvate in the cytosol. Tyrosine Transaminase (EC 2.6.1.1, 2.6.1.5, 2.6.1.57), encoded by mdv:C5Q96_00430 or hpd:KHP_0651.
- 4-Hydroxybenzoyl-CoA + H2O => 4-Hydroxybenzoate + CoA + H+ in the cytosol. 4-Hydroxybenzoyl-CoA hydrolase (EC 3.1.2.23), encoded by ebh:BSEPE_1076.
- 4-Hydroxybenzoate + Farnesylfarnesylgeraniol => 3-Octaprenyl-4-hydroxybenzoate + PPi + H+ in the cytosol. All-Trans-Octaprenyl-Diphosphate:4-Hydroxybenzoate 3-Octaprenyltransferase (EC 2.5.1.-, 2.5.1.39), encoded by hpd:KHP_0042.
- Polyprenyl diphosphate + 4-Hydroxybenzoate <=> PPi + H+ + 4-Hydroxy-3-polyprenylbenzoate in the cytosol. Polyisopentenylpyrolinate:4-hydroxybenzoate nonaprenyltransferase (EC 2.5.1.-, 2.5.1.39), encoded by hpd:KHP_0042.
- 2-Polyprenylphenol + CO2 <=> 4-Hydroxy-3-polyprenylbenzoate + H+ in the cytosol. 4-hydroxy-3-polyprenylbenzoate carboxy-lyase (EC 4.1.1.-), encoded by hpd:KHP_0960 or hpd:KHP_1327.
- 2-Polyprenyl-6-methoxy-1,4-benzoquinone + S-Adenosyl-L-methionine <=> 2-Polyprenyl-3-methyl-6-methoxy-1,4-benzoquinone + S-Adenosyl-homocysteine + H+ in the cytosol. R08774 (EC 2.1.1.201), encoded by hpd:KHP_1334 or ccha:ELD05_13145.
- 2dmmq7 + S-Adenosyl-L-methionine <=> S-Adenosyl-homocysteine + H+ + mql7 in the cytosol. S-Adenosyl-L-Methione:Demethylmenaquinone Methyltransferase (EC 2.1.1.163), encoded by hpd:KHP_1334 or ccha:ELD05_13145.
- Demethylmenaquinol + S-Adenosyl-L-methionine <=> S-Adenosyl-homocysteine + H+ + Menaquinol in the cytosol. S-adenosyl-L-methione:demethylmenaquinol methyltransferase (EC 2.1.1.163), encoded by hpd:KHP_1334 or ccha:ELD05_13145.
- 2-Octaprenyl-3-methyl-5-hydroxy-6-methoxy-1,4-benzoquinone + S-Adenosyl-L-methionine <=> Ubiquinone-8 + S-Adenosyl-homocysteine + 3 H+ in the cytosol. R05614 (EC 2.1.1.64), encoded by slim:SCL_1170.
- 2-Octaprenyl-6-hydroxyphenol + S-Adenosyl-L-methionine <=> 2-Octaprenyl-6-methoxyphenol + S-Adenosyl-homocysteine + H+ in the cytosol. S-Adenosyl-L-Methionine:3-(All-Trans-Octaprenyl)Benzene-1,2-Diol 2-O-Methyltransferase (EC 2.1.1.222), encoded by slim:SCL_1170.
- 3-Polyprenylcatechol + S-Adenosyl-L-methionine <=> 2-Polyprenyl-6-methoxyphenol + S-Adenosyl-homocysteine + H+ in the cytosol. S-Adenosyl-L-Methionine:3-Polyprenylcatechol 1-O-Methyltransferase; (EC 2.1.1.-, 2.1.1.222), encoded by slim:SCL_1170.
- 2-Polyprenyl-3-methyl-5-hydroxy-6-methoxy-1,4-benzoquinone + S-Adenosyl-L-methionine <=> S-Adenosyl-homocysteine + Q in the cytosol. R08781 (EC 2.1.1.114, 2.1.1.64), encoded by slim:SCL_1170.
- NADH + H+ + mql7 <=> NAD + Menaquinol in the cytosol. Nadh:Menaquinone Oxidoreductase (EC 1.6.5.2), encoded by nfl:COO91_09406.
- 2-Octaprenyl-6-methoxy-1,4-benzoquinone + S-Adenosyl-L-methionine => 2-Octaprenyl-3-methyl-6-methoxy-1,4-benzoquinone + S-Adenosyl-homocysteine + H+ in the cytosol. rxn03397_c (EC 2.1.1.201), encoded by hpd:KHP_1334 or ccha:ELD05_13145.
- Demethylphylloquinone + S-Adenosyl-L-methionine => Vitamin K1 + S-Adenosyl-homocysteine + H+ in the cytosol. rxn04674 (EC 2.1.1.163), encoded by hpd:KHP_1334 or ccha:ELD05_13145.
- delta-Tocopherol + S-Adenosyl-L-methionine => beta-Tocopherol + S-Adenosyl-homocysteine + H+ in the cytosol. RXN-2562 (EC 2.1.1.95), encoded by plp:Ple7327_2620.
- gamma-Tocopherol + S-Adenosyl-L-methionine => Vitamin E + S-Adenosyl-homocysteine + H+ in the cytosol. S-adenosyl-L-methionine:gamma-tocopherol 5-O-methyltransferase (EC 2.1.1.95), encoded by plp:Ple7327_2620.

Subsystem: Ubiquinone and other terpenoid-quinone biosynthesis